A KEGG organism pathway
Organism: Staphylococcus epidermidis PM221 (Prokaryotes > Bacteria > Bacilli > Staphylococcus)
The steps and any description are KEGG's general ones. This genome's genes are matched to them by orthology.

[Genes]
- SEB_02220: Zinc metalloproteinase precursor / aureolysin [K01401; EC 3.4.24.29]
- SEB_00601: D-alanine--poly(phosphoribitol) ligase subunit 1 [K03367; EC 6.1.1.13]
- SEB_00602: membrane protein involved in D-alanine export [K03739]
- SEB_00604: D-alanine transfer protein [K03740]
- SEB_00603: D-alanine--poly(phosphoribitol) ligase subunit 2 [K14188; EC 6.1.1.13]
- SEB_00253: serine-aspartate repeat-containing protein C/D/E [K14194]
- SEB_01066: FmtC (MrpF) protein involved in methicillin resistance / L-lysine modification of phosphatidylglycerol [K14205; EC 2.3.2.3]
- SEB_00349: cationic antimicrobial peptide transport system ATP-binding protein [K19079]
- SEB_00350: cationic antimicrobial peptide transport system permease protein [K19080]

Name of this pathway: Staphylococcus aureus infection - Staphylococcus epidermidis PM221
KEGG pathway sepp05150
Class: Human Diseases > Infectious disease: bacterial
